100176.0 (lanl/friendlyNets): Nicotinate and nicotinamide metabolism
Organism: Papillibacter cinnamivorans
15 reactions and 12 genes.
The model file names no subsystems; reactions are grouped by the subsystem or pathway that their identifiers have in BiGG, VMH, KEGG or MetaCyc, so a group may be only a fragment of its pathway.

1. NAD+ phosphohydrolase, EC 3.6.1.22, 3.6.1.9
   H2O + NAD → AMP + 2 H+ + Nicotinamide ribonucleotide  (cytosol)
   Genes: SMC72543.1

2. Nicotinamide ribonucleotide phosphohydrolase, EC 3.1.3.5
   Nicotinamide ribonucleotide + H2O → N-Ribosylnicotinamide + Phosphate  (cytosol)
   Genes: SMC86813.1

3. N-Ribosylnicotinamide:orthophosphate ribosyltransferase, EC 2.4.2.1
   Phosphate + N-Ribosylnicotinamide ⇌ Nicotinamide + H+ + Ribose 1-phosphate  (cytosol)
   Genes: SMC54657.1

4. Nicotinate D-ribonucleoside:orthophosphate ribosyltransferase, EC 2.4.2.1
   Phosphate + Nicotinate D-ribonucleoside ⇌ Niacin + H+ + Ribose 1-phosphate  (cytosol)
   Genes: SMC54657.1

5. Nicotinate D-ribonucleotide:diphosphate phosphoribosyltransferase, EC 2.4.2.11
   PRPP + Niacin → PPi + Nicotinate ribonucleotide  (cytosol)

6. Nicotinate D-ribonucleotide phosphohydrolase, EC 3.1.3.5
   Nicotinate ribonucleotide + H2O → Nicotinate D-ribonucleoside + Phosphate  (cytosol)
   Genes: SMC37747.1 or SMC86813.1

7. Nicotinamide-D-ribonucleotide amidohydrolase, EC 3.5.1.42
   H2O + Nicotinamide ribonucleotide ⇌ NH3 + Nicotinate ribonucleotide  (cytosol)
   Genes: SMC90046.1

8. ATP:nicotinamide-nucleotide adenylyltransferase, EC 2.7.7.1, 2.7.7.18
   ATP + Nicotinate ribonucleotide ⇌ Deamido-NAD + PPi  (cytosol)
   Genes: SMC46618.1

9. deamido-NAD+:ammonia ligase (AMP-forming), EC 6.3.1.5, 6.3.5.1
   ATP + NH3 + Deamido-NAD → NAD + PPi + AMP + 2 H+  (cytosol)
   Genes: SMC57654.1

10. ATP:nicotinamide-nucleotide adenylyltransferase, EC 2.7.7.1, 2.7.7.18
   ATP + Nicotinamide ribonucleotide → NAD + PPi  (cytosol)
   Genes: SMC46618.1

11. ATP:NAD+ 2'-phosphotransferase, EC 2.7.1.23
   ATP + NAD → NADP + ADP + H+  (cytosol)
   Genes: SMC85415.1

12. L-aspartate:oxygen oxidoreductase, EC 1.4.3.16
   O2 + L-Aspartate → H2O2 + H+ + Iminoaspartate  (cytosol)
   Genes: SMC46438.1

13. glycerone phosphate:iminosuccinate alkyltransferase (cyclizing), EC 2.5.1.72
   Glycerone-phosphate + Iminoaspartate → Quinolinate + 2 H2O + Phosphate  (cytosol)
   Genes: SMC46422.1 or SMC63765.1

14. Nicotinate-nucleotide:pyrophosphate phosphoribosyltransferase (carboxylating), EC 2.4.2.19
   H+ + PRPP + Quinolinate → CO2 + PPi + Nicotinate ribonucleotide  (cytosol)
   Genes: SMC46451.1

15. L-aspartate:NADP+ oxidoreductase (deaminating), EC 1.4.1.21
   NADP + L-Aspartate → NADPH + 2 H+ + Iminoaspartate  (cytosol)